SRR9205987.asm1 (Gibbons-Lab/2021_microbiome_course_data): Murein Biosynthesis
Organism: an organism or community that the file does not name
8 reactions and 5 genes.
The model file names no subsystems; reactions are grouped by the subsystem or pathway that their identifiers have in BiGG, VMH, KEGG or MetaCyc, so a group may be only a fragment of its pathway.

reaction | equation | compartment | EC | gene rule | PMID
MPTG: Murein polymerizing transglycosylase | 2 Undecaprenyl-diphospho-N-acetylmuramoyl-(N-acetylglucosamine)-L-ala-D-glu-meso-2,6-diaminopimeloyl-D-ala-D-ala [cytosol] → 2 H+ [cytosol] + Two linked disacharide pentapeptide murein units (uncrosslinked, middle of chain) [periplasm] + 2 Undecaprenyl diphosphate [cytosol] | several | - | k141_3_215 or k141_65_40 or k141_78_53 or (k141_3_215 and k141_65_40) or (k141_3_215 and k141_78_53) | -
MCTP1App: Murein crosslinking transpeptidase 1A:(A2pm->D-ala) (periplasm) | Two linked disacharide pentapeptide murein units (uncrosslinked, middle of chain) → D-Alanine + Two disacharide linked murein units, pentapeptide crosslinked tetrapeptide (A2pm->D-ala) (middle of chain) | periplasm | - | k141_35_58 or k141_3_216 or k141_78_53 or (k141_35_58 and k141_78_53) | -
MLDCP1App: Murein L,D-carboxypeptidase (murein5px4p) (periplasm) | H2O + Two disacharide linked murein units, pentapeptide crosslinked tetrapeptide (A2pm->D-ala) (middle of chain) → D-Alanyl-D-alanine + Two disacharide linked murein units, tripeptide crosslinked tetrapeptide (A2pm->D-ala) (middle of chain) | periplasm | 3.4.17.13 | - | -
MCTP1Bpp: Murein crosslinking transpeptidase 1B:(A2pm->A2pm) (periplasm) | Two linked disacharide pentapeptide murein units (uncrosslinked, middle of chain) → D-Alanyl-D-alanine + Two disacharide linked murein units, pentapeptide corsslinked tripeptide (A2pm->A2pm) (middle of chain) | periplasm | - | k141_35_58 or k141_3_216 or k141_78_53 | -
MLDCP3App: Murein L,D-carboxypeptidase (murein5px3p) (periplasm) | H2O + Two disacharide linked murein units, pentapeptide corsslinked tripeptide (A2pm->A2pm) (middle of chain) → D-Alanyl-D-alanine + Two disacharide linked murein units, tripeptide crosslinked tripeptide (A2pm->A2pm) (middle of chain) | periplasm | 3.4.17.13 | - | -
MPTG2: Murein polymerizing transglycosylase 2 (three linked units) | Two linked disacharide pentapeptide murein units (uncrosslinked, middle of chain) [periplasm] + Undecaprenyl-diphospho-N-acetylmuramoyl-(N-acetylglucosamine)-L-ala-D-glu-meso-2,6-diaminopimeloyl-D-ala-D-ala [cytosol] → H+ [cytosol] + Three linked disacharide pentapeptide murein units (uncrosslinked, middle of chain) [periplasm] + Undecaprenyl diphosphate [cytosol] | several | - | k141_3_215 or k141_65_40 or k141_78_53 or (k141_3_215 and k141_65_40) or (k141_3_215 and k141_78_53) | -
MCTP2App: Murein crosslinking transpeptidase 1A:(A2pm->D-ala) (periplasm) | Three linked disacharide pentapeptide murein units (uncrosslinked, middle of chain) → 2 D-Alanine + Three disacharide linked murein units (pentapeptide crosslinked tetrapeptide (A2pm->D-ala) tetrapeptide corsslinked tetrapeptide (A2pm->D-ala)) (middle of chain) | periplasm | - | k141_35_58 or k141_3_216 or k141_78_53 or (k141_35_58 and k141_78_53) | -
MDDCP2pp: Murein D,D-carboxypeptidase (murein5px4px4p) (periplasm) | H2O + Three disacharide linked murein units (pentapeptide crosslinked tetrapeptide (A2pm->D-ala) tetrapeptide corsslinked tetrapeptide (A2pm->D-ala)) (middle of chain) → D-Alanine + Three disacharide linked murein units (tetrapeptide crosslinked tetrapeptide (A2pm->D-ala) & tetrapeptide corsslinked tetrapeptide (A2pm->D-ala)) (middle of chain) | periplasm | 3.4.16.4 | - | -

Genes: k141_35_58, k141_3_216, k141_78_53, k141_3_215, k141_65_40